One subsystem of AGORA2 Streptococcus pneumoniae 2080913, a genome-scale metabolic model of Streptococcus pneumoniae 2080913, version 2.01: 54 reactions and 26 genes.

1. Adenylate Kinase, EC 2.7.4.3
   AMP + ATP ⇌ 2 ADP  (cytosol)
   Genes: 914145.3.218_17.peg

2. adenylate kinase (Inorganic triphosphate), EC 2.7.4.3
   AMP + triphosphate(5-) ⇌ ADP + Diphosphate  (cytosol)
   Genes: AMCSP17_RS04300

3. Adentylate Kinase (GTP), EC 2.7.4.10, 2.7.4.4
   AMP + GTP ⇌ ADP + GDP  (cytosol)
   Genes: 914145.3.218_17.peg

4. Adenylate Cyclase, EC 4.6.1.1
   ATP → 3,5-cyclic AMP(1-) + Diphosphate  (cytosol)
   Genes: AMCSP17_RS08330 or AMCSP17_RS08330

5. ADPribose Diphosphatase, EC 3.6.1.13
   ADPribose + H2O → AMP + 2 H+ + alpha-D-Ribose 5-phosphate  (cytosol)
   Genes: AMCSP17_RS07840

6. 3, 5-Bisphosphate Nucleotidase, EC 3.1.3.7, 3.1.3.97
   H2O + adenosine 3,5-bismonophosphate(4-) → AMP + phosphate  (cytosol)

7. ATPcytidine 5-Phosphotransferase, EC 2.7.1.213, 2.7.1.48
   ATP + Cytidine → ADP + CMP + H+  (cytosol)
   Genes: AMCSP17_RS08790

8. cytidine kinase (GTP), EC 2.7.1.213, 2.7.1.48
   Cytidine + GTP → CMP + GDP + H+  (cytosol)
   Genes: AMCSP17_RS08790

9. Cytidylate Kinase (CMP), EC 2.7.4.14, 2.7.4.25
   ATP + CMP ⇌ ADP + CDP  (cytosol)
   Genes: AMCSP17_RS10390

10. adenylate kinase (CTP)
   AMP + CTP ⇌ ADP + CDP  (cytosol)
   Genes: 914145.3.218_17.peg

11. Nucleoside-Diphosphate Kinase (ATP:CDP), EC 2.7.4.6
   ATP + CDP ⇌ ADP + CTP  (cytosol)
   Genes: AMCSP17_RS12080

12. ribonucleoside-triphosphate reductase (CTP), EC 1.17.4.2
   CTP + Reduced thioredoxin → dCTP + H2O + Oxidized thioredoxin  (cytosol)
   Genes: AMCSP17_RS04165

13. adenylate kinase (dCTP)
   AMP + dCTP ⇌ ADP + dCDP  (cytosol)
   Genes: 914145.3.218_17.peg

14. Cytidylate Kinase (dCMP), EC 2.7.4.13, 2.7.4.14, 2.7.4.25
   ATP + dCMP ⇌ ADP + dCDP  (cytosol)
   Genes: AMCSP17_RS10390

15. Nucleoside-Diphosphate Kinase (ATP:dCDP), EC 2.7.4.6
   ATP + dCDP ⇌ ADP + dCTP  (cytosol)
   Genes: AMCSP17_RS12080

16. Ribonucleoside-Diphosphate Reductase (CDP), EC 1.17.4.1
   CDP + Reduced thioredoxin → dCDP + H2O + Oxidized thioredoxin  (cytosol)
   Genes: AMCSP17_RS08665 and AMCSP17_RS08660 and AMCSP17_RS03970

17. Deoxyguanylate Kinase (dGMP:ATP), EC 2.7.4.12, 2.7.4.13, 2.7.4.8
   ATP + dGMP ⇌ ADP + dGDP  (cytosol)
   Genes: AMCSP17_RS11000

18. adenylate kinase (dGTP)
   AMP + dGTP ⇌ ADP + dGDP  (cytosol)
   Genes: 914145.3.218_17.peg

19. Nucleoside-Diphosphate Kinase (ATP:dGDP), EC 2.7.4.6
   ATP + dGDP ⇌ ADP + dGTP  (cytosol)
   Genes: AMCSP17_RS12080

20. Deoxyuridine Kinase (ATP:Deoxyuridine), EC 2.7.1.145, 2.7.1.21
   ATP + Deoxyuridine → ADP + dUMP + H+  (cytosol)
   Genes: AMCSP17_RS07995

21. Thymidylate Synthase, EC 2.1.1.45
   dUMP + 5,10-Methylenetetrahydrofolate → 7,8-Dihydrofolate + dTMP  (cytosol)
   Genes: 914145.3.648_20.peg

22. DTMP Kinase, EC 2.7.4.12, 2.7.4.13, 2.7.4.9
   ATP + dTMP → ADP + dTDP  (cytosol)
   Genes: AMCSP17_RS07570

23. adenylate kinase (dTTP)
   AMP + dTTP ⇌ ADP + dTDP  (cytosol)
   Genes: 914145.3.218_17.peg

24. Nucleoside-Diphosphate Kinase (ATP:dTDP), EC 2.7.4.6
   ATP + dTDP ⇌ ADP + dTTP  (cytosol)
   Genes: AMCSP17_RS12080

25. Deoxyuridine Phosphorylase, EC 2.4.2.1, 2.4.2.2, 2.4.2.3, 2.4.2.4
   Deoxyuridine + phosphate ⇌ 2-Deoxy-D-ribose 1-phosphate + uracil  (cytosol)
   Genes: (AMCSP17_RS07070 or AMCSP17_RS07045) or AMCSP17_RS07095

26. Nucleoside-Diphosphate Kinase (ATP:GDP), EC 2.7.4.6
   ATP + GDP ⇌ ADP + GTP  (cytosol)
   Genes: AMCSP17_RS12080

27. Nucleoside-Diphosphate Kinase (ATP:UDP), EC 2.7.4.6
   ATP + UDP ⇌ ADP + UTP  (cytosol)
   Genes: 914145.3.1839_16.peg

28. CTP Synthase (NH3), EC 6.3.4.2
   ATP + Ammonium + UTP → ADP + CTP + 2 H+ + phosphate  (cytosol)
   Genes: AMCSP17_RS05495

29. UTPcytidine 5-phosphotransferase, EC 2.7.1.48
   Cytidine + UTP → CMP + H+ + UDP  (cytosol)
   Genes: AMCSP17_RS08790

30. ribonucleoside-triphosphate reductase (UTP), EC 1.17.4.2
   Reduced thioredoxin + UTP → dUTP + H2O + Oxidized thioredoxin  (cytosol)
   Genes: AMCSP17_RS04165

31. adenylate kinase (dUTP)
   AMP + dUTP ⇌ ADP + dUDP  (cytosol)
   Genes: 914145.3.218_17.peg

32. Nucleoside-Diphosphate Kinase (ATP:dUDP), EC 2.7.4.6
   ATP + dUDP ⇌ ADP + dUTP  (cytosol)
   Genes: AMCSP17_RS12080

33. Uridine triphosphate:AMP phosphotransferase, EC 2.7.4.10
   AMP + UTP ⇌ ADP + UDP  (cytosol)
   Genes: 914145.3.218_17.peg

34. guanosine-3,5-bis(diphosphate) 3-diphosphatase, EC 3.1.7.2
   H2O + Guanosine 3,5-bis(diphosphate) → GDP + Diphosphate  (cytosol)
   Genes: AMCSP17_RS12690 or AMCSP17_RS13765

35. Purine-Nucleoside Phosphorylase (Adenosine), EC 2.4.2.1
   Adenosine + phosphate ⇌ Adenine + alpha-D-Ribose 1-phosphate  (cytosol)
   Genes: AMCSP17_RS07070 or AMCSP17_RS07045

36. Purine-Nucleoside Phosphorylase (Xanthosine), EC 2.4.2.-, 2.4.2.1
   phosphate + xanthosine ⇌ alpha-D-Ribose 1-phosphate + Xanthine  (cytosol)
   Genes: AMCSP17_RS07070 or AMCSP17_RS07045

37. Ribonucleoside-Diphosphate Reductase (ADP), EC 1.17.4.1
   ADP + Reduced thioredoxin → dADP + H2O + Oxidized thioredoxin  (cytosol)
   Genes: AMCSP17_RS03970 and AMCSP17_RS08665 and AMCSP17_RS08660

38. adenylate kinase (dATP)
   AMP + dATP ⇌ ADP + dADP  (cytosol)
   Genes: 914145.3.218_17.peg

39. guanylate kinase (GMPdATP), EC 2.7.4.8
   dATP + GMP ⇌ dADP + GDP  (cytosol)
   Genes: AMCSP17_RS11000

40. Nucleoside-Diphosphate Kinase (ATP:dADP), EC 2.7.4.6
   ATP + dADP ⇌ ADP + dATP  (cytosol)
   Genes: AMCSP17_RS12080

41. ATP:AMP Phosphotransferase Ec:2.7.4.11
   ATP + dAMP(2-) ⇌ ADP + dADP  (cytosol)
   Genes: AMCSP17_RS04300

42. Ribonucleoside-Diphosphate Reductase (GDP), EC 1.17.4.1
   GDP + Reduced thioredoxin → dGDP + H2O + Oxidized thioredoxin  (cytosol)
   Genes: AMCSP17_RS08665 and AMCSP17_RS08660 and AMCSP17_RS03970

43. Ribonucleoside-Diphosphate Reductase (UDP), EC 1.17.4.1
   Reduced thioredoxin + UDP → dUDP + H2O + Oxidized thioredoxin  (cytosol)
   Genes: AMCSP17_RS08660 and AMCSP17_RS08665 and AMCSP17_RS03970

44. ribonucleoside-triphosphate reductase (ATP), EC 1.17.4.2
   ATP + Reduced thioredoxin → dATP + H2O + Oxidized thioredoxin  (cytosol)
   Genes: AMCSP17_RS04165

45. ribonucleoside-triphosphate reductase (GTP), EC 1.17.4.2
   GTP + Reduced thioredoxin → dGTP + H2O + Oxidized thioredoxin  (cytosol)
   Genes: AMCSP17_RS04165

46. Thymidine Kinase (ATP:Thymidine), EC 2.7.1.145, 2.7.1.21
   ATP + Thymidine → ADP + dTMP + H+  (cytosol)
   Genes: AMCSP17_RS07995

47. UMP Kinase, EC 2.7.4.14, 2.7.4.22, 2.7.4.4
   ATP + UMP ⇌ ADP + UDP  (cytosol)

48. Adenylosuccinate Synthase, EC 6.3.4.4
   L-aspartate + GTP + IMP → N6-(1,2-Dicarboxyethyl)-AMP + GDP + 2 H+ + phosphate  (cytosol)
   Genes: 914145.3.5.peg

49. ITPcytidine 5-phosphotransferase, EC 2.7.4.14
   Cytidine + ITP(3-) → CMP + H+ + IDP(3-)  (cytosol)
   Genes: AMCSP17_RS10390

50. Nucleoside-Diphosphate Kinase (ATP:IDP), EC 2.7.4.6
   ATP + IDP(3-) ⇌ ADP + ITP(3-)  (cytosol)
   Genes: AMCSP17_RS12080

51. Guanylate Kinase (GMP:ATP), EC 2.7.4.8
   ATP + GMP ⇌ ADP + GDP  (cytosol)
   Genes: AMCSP17_RS11000

52. GMP Reductase, EC 1.7.1.7
   GMP + 2 H+ + NADPH → IMP + NADP+ + Ammonium  (cytosol)
   Genes: 914145.3.1193.peg

53. IMP Dehydrogenase, EC 1.1.1.205
   H2O + IMP + NAD+ → H+ + NADH + Xanthosine 5-phosphate  (cytosol)
   Genes: 914145.3.1329_19.peg

54. GMP Synthase, EC 6.3.5.2
   ATP + L-glutamine + H2O + Xanthosine 5-phosphate → AMP + L-glutamate + GMP + 2 H+ + Diphosphate  (cytosol)
   Genes: 914145.3.2131_17.peg

Genes: 914145.3.218_17.peg, AMCSP17_RS04300, AMCSP17_RS08330, AMCSP17_RS07840, 914145.3.5.peg, AMCSP17_RS05495, AMCSP17_RS08790, AMCSP17_RS10390, AMCSP17_RS11000, AMCSP17_RS07570, AMCSP17_RS07995, AMCSP17_RS07070, AMCSP17_RS07045, AMCSP17_RS07095, 914145.3.1193.peg, 914145.3.2131_17.peg, 914145.3.1329_19.peg, AMCSP17_RS12080, 914145.3.1839_16.peg, AMCSP17_RS12690, AMCSP17_RS13765, AMCSP17_RS03970, AMCSP17_RS08665, AMCSP17_RS08660, AMCSP17_RS04165, 914145.3.648_20.peg

Subsystem: Nucleotide interconversion